1280940.3 (emmamglass/PATHGENN): Fatty Acid Degradation
Organism: Mycoplasmoides pneumoniae M2592
3 reactions and 2 genes.
The model file names no subsystems; reactions are grouped by the subsystem or pathway that their identifiers have in BiGG, VMH, KEGG or MetaCyc, so a group may be only a fragment of its pathway.
Gene identifiers with a prefix, such as phb:HYN04_09505, appear to be sequence matches in KEGG and can belong to other species.

reaction | equation | compartment | EC | gene rule | PMID
rxn05871_c: primary_alcohol:NAD+ oxidoreductase | 1-Alcohol + NAD <-> RCHO + NADH + H+ | cytosol | 1.1.1.1, 1.1.1.71 | phb:HYN04_09505 | -
rxn34630_c: Probable Enoyl-Coa Hydratase/Isomerase | Crotonyl-CoA + H2O <-> (S)-3-Hydroxybutyryl-CoA | cytosol | 4.2.1.-, 4.2.1.17, 4.2.1.55 | dex:HWD60_13890 | -
rxn00946_c: Palmitoyl-CoA:oxygen 2-oxidoreductase | FAD + Palmitoyl-CoA -> FADH2 + (2E)-Hexadecenoyl-CoA | cytosol | 1.3.3.6, 1.3.8.9, 1.3.99.- | - | -

Genes: phb:HYN04_09505, dex:HWD60_13890